One carbon pool by folate in Clostridium sp. CAG:628
Subsystem of 1262829.0 (lanl/friendlyNets), a genome-scale metabolic model of Clostridium sp. CAG:628. It holds 4 reactions and 2 genes.
The model file names no subsystems; reactions are grouped by the subsystem or pathway that their identifiers have in BiGG, VMH, KEGG or MetaCyc, so a group may be only a fragment of its pathway.

reaction | equation | compartment | EC | gene rule | PMID
rxn00907_c0: 5,10-methylenetetrahydrofolate:NADP+ oxidoreductase | 5-10-Methylenetetrahydrofolate + NADP ⇌ 5-10-Methenyltetrahydrofolate + NADPH | cytosol | 1.5.1.5 | CDE98231.1 | -
rxn01211_c0: 5,10-Methenyltetrahydrofolate 5-hydrolase(decyclizing) | H2O + 5-10-Methenyltetrahydrofolate ⇌ 10-Formyltetrahydrofolate + H+ | cytosol | 3.5.4.9 | CDE98231.1 | -
rxn00686_c0: 5,6,7,8-Tetrahydrofolate:NADP+ oxidoreductase | Tetrahydrofolate + NADP ⇌ NADPH + H+ + Dihydrofolate | cytosol | 1.5.1.3 | CDE99371.1 | -
rxn01602_c0: Dihydrofolate:NADP+ oxidoreductase | Dihydrofolate + NADP ⇌ Folate + NADPH + H+ | cytosol | 1.5.1.3 | CDE99371.1 | -

Genes: CDE98231.1, CDE99371.1